Path2Models BMID000000142698: Carbon fixation in photosynthetic organisms
Organism: Corynebacterium ulcerans 809
17 reactions and 15 genes.
The model assigns no subsystems; reactions are grouped by the KEGG pathway of their KEGG reaction, so a group may be only a fragment of its pathway. Arrows are two-way because the pipeline did not curate directions.

- D-fructofuranose 1,6-bisphosphate(4-) <-> D-glyceraldehyde 3-phosphate + glycerone phosphate in the intracellular. D-fructose-1,6-bisphosphate D-glyceraldehyde-3-phosphate-lyase (glycerone-phosphate-forming) (EC 4.1.2.13), encoded by fbaA [CULC809_01941]. KEGG R01068, R01070.
- H(+) + NADH(2-) + 3-phosphonato-D-glyceroyl phosphate(4-) <-> D-glyceraldehyde 3-phosphate + NAD(+) + phosphate in the intracellular. D-glyceraldehyde-3-phosphate:NAD+ oxidoreductase (phosphorylating) (EC 1.2.1.12, 1.2.1.13, 1.2.1.59), encoded by CULC809_RS03780 [CULC809_00736] or gap [CULC809_01209]. KEGG R01061.
- glycerone phosphate <-> D-glyceraldehyde 3-phosphate in the intracellular. D-glyceraldehyde-3-phosphate aldose-ketose-isomerase (EC 5.3.1.1), encoded by tpiA [CULC809_01207]. KEGG R01015.
- sedoheptulose 7-phosphate(2-) + D-glyceraldehyde 3-phosphate <-> D-xylulose 5-phosphate(2-) + D-ribose 5-phosphate in the intracellular. Sedoheptulose-7-phosphate:D-glyceraldehyde-3-phosphate glycolaldehyde transferase (EC 2.2.1.1), encoded by tkt [CULC809_01200]. KEGG R01641.
- D-ribulose 5-phosphate(2-) <-> D-ribose 5-phosphate in the intracellular. D-ribose-5-phosphate aldose-ketose-isomerase (EC 5.3.1.20, 5.3.1.6), encoded by CULC809_RS08640 [CULC809_01685]. KEGG R01056.
- D-xylulose 5-phosphate(2-) <-> D-ribulose 5-phosphate(2-) in the intracellular. D-Ribulose-5-phosphate 3-epimerase (EC 5.1.3.1), encoded by rpe [CULC809_01219]. KEGG R01529.
- D-xylulose 5-phosphate(2-) + D-erythrose 4-phosphate(2-) <-> D-glyceraldehyde 3-phosphate + beta-D-fructofuranose 6-phosphate(2-) in the intracellular. D-Fructose 6-phosphate:D-glyceraldehyde-3-phosphate glycolaldehyde transferase (EC 2.2.1.1), encoded by tkt [CULC809_01200]. KEGG R01067, R01830.
- H(+) + 3-phosphonato-D-glyceroyl phosphate(4-) + NADPH <-> NADP(+) + D-glyceraldehyde 3-phosphate + phosphate in the intracellular. D-glyceraldehyde-3-phosphate:NADP+ oxidoreductase (phosphorylating) (EC 1.2.1.13, 1.2.1.59), encoded by CULC809_RS03780 [CULC809_00736] or gap [CULC809_01209]. KEGG R01063.
- H(+) + oxaloacetate + NADPH <-> NADP(+) + (S)-malate in the intracellular. (S)-malate:NADP+ oxidoreductase (EC 1.1.1.299, 1.1.1.82), encoded by CULC809_RS08580 [CULC809_01675]. KEGG R00343.
- H(+) + NADH(2-) + oxaloacetate <-> NAD(+) + (S)-malate in the intracellular. (S)-malate:NAD+ oxidoreductase (EC 1.1.1.299, 1.1.1.37, 1.1.1.38), encoded by CULC809_RS08580 [CULC809_01675]. KEGG R00342.
- H2O + D-fructofuranose 1,6-bisphosphate(4-) <-> beta-D-fructofuranose 6-phosphate(2-) + phosphate in the intracellular. D-Fructose-1,6-bisphosphate 1-phosphohydrolase (EC 3.1.3.11), encoded by glpX [CULC809_00782] or CULC809_RS04740 [CULC809_00926]. KEGG R00762, R04780.
- D-erythrose 4-phosphate(2-) + glycerone phosphate <-> sedoheptulose 1,7-bisphosphate(4-) in the intracellular. Sedoheptulose 1,7-bisphosphate D-glyceraldehyde-3-phosphate-lyase (EC 4.1.2.-, 4.1.2.13), encoded by fbaA [CULC809_01941]. KEGG R01829.
- 3-phosphonato-D-glyceroyl phosphate(4-) + ADP <-> 3-phospho-D-glycerate + ATP in the intracellular. ATP:3-phospho-D-glycerate 1-phosphotransferase (EC 2.7.2.3), encoded by CULC809_RS06205 [CULC809_01208]. KEGG R01512.
- pyruvate + L-glutamate <-> 2-oxoglutarate + L-alanine zwitterion in the intracellular. L-Alanine:2-oxoglutarate aminotransferase (EC 2.6.1.2), encoded by CULC809_RS10255 [CULC809_02003] or ald [CULC809_01444]. KEGG R00258.
- oxaloacetate + L-glutamate <-> 2-oxoglutarate + L-aspartate(1-) in the intracellular. L-Aspartate:2-oxoglutarate aminotransferase (EC 2.6.1.1), encoded by CULC809_RS10255 [CULC809_02003]. KEGG R00355.
- H(+) + oxaloacetate + phosphate <-> CO(2) + H2O + phosphoenolpyruvate in the intracellular. phosphate:oxaloacetate carboxy-lyase (adding phosphate;phosphoenolpyruvate-forming) (EC 4.1.1.31), encoded by ppc [CULC809_01206] or CULC809_RS10385 [CULC809_02025]. KEGG R00345.
- CO(2) + ADP + phosphoenolpyruvate <-> ATP + oxaloacetate in the intracellular. ATP:oxaloacetate carboxy-lyase (transphosphorylating;phosphoenolpyruvate-forming) (EC 4.1.1.49), encoded by ppc [CULC809_01206] or CULC809_RS10385 [CULC809_02025]. KEGG R00341.